# Lipopolysaccharide biosynthesis - Chlamydia trachomatis K/SotonK1
KEGG pathway ctrk00540
Organism: Chlamydia trachomatis K/SotonK1 (Prokaryotes > Bacteria > Chlamydiota > Chlamydia)
Genes are placed on KEGG's reference pathway by orthology. The organism may not use every step.
Class: Metabolism > Glycan biosynthesis and metabolism

[KDO2-lipid A biosynthesis, Raetz pathway, LpxL-LpxM type (module M00060, partly present)]
1. UDP-N-acetyl-alpha-D-glucosamine => UDP-3-O-(3-hydroxytetradecanoyl)-N-acetylglucosamine. (3R)-3-Hydroxytetradecanoyl-[acyl-carrier protein] + UDP-N-acetyl-alpha-D-glucosamine <=> Acyl-carrier protein + UDP-3-O-(3-hydroxytetradecanoyl)-N-acetylglucosamine (R04567, EC 2.3.1.129). Catalysed by UDP-N-acetylglucosamine acyltransferase: SOTONK1_00562.
2. UDP-3-O-(3-hydroxytetradecanoyl)-N-acetylglucosamine => UDP-3-O-(3-hydroxytetradecanoyl)-D-glucosamine. UDP-3-O-(3-hydroxytetradecanoyl)-N-acetylglucosamine + H2O <=> UDP-3-O-(3-hydroxytetradecanoyl)-D-glucosamine + Acetate (R04587, EC 3.5.1.108). Catalysed by UDP-3-O-[3-hydroxymyristoyl] N-acetylglucosamine deacetylase: SOTONK1_00564.
3. UDP-3-O-(3-hydroxytetradecanoyl)-D-glucosamine => UDP-2,3-bis(3-hydroxytetradecanoyl)glucosamine. UDP-3-O-(3-hydroxytetradecanoyl)-D-glucosamine + (3R)-3-Hydroxytetradecanoyl-[acyl-carrier protein] <=> UDP-2,3-bis(3-hydroxytetradecanoyl)glucosamine + Acyl-carrier protein (R04550, EC 2.3.1.191). Catalysed by UDP-3-O-[3-hydroxymyristoyl] glucosamine N-acyltransferase: SOTONK1_00252.
4. UDP-2,3-bis(3-hydroxytetradecanoyl)glucosamine => Lipid X. Reaction R04549. No gene is listed for this step.
5. UDP-2,3-bis(3-hydroxytetradecanoyl)glucosamine + Lipid X => Lipid A disaccharide. UDP-2,3-bis(3-hydroxytetradecanoyl)glucosamine + Lipid X <=> UDP + Lipid A disaccharide (R04606, EC 2.4.1.182). Catalysed by lipid-A-disaccharide synthase: SOTONK1_00430.
6. Lipid A disaccharide => 2,3,2'3'-Tetrakis(3-hydroxytetradecanoyl)-D-glucosaminyl-1,6-beta-D-glucosamine 1,4'-bisphosphate. ATP + Lipid A disaccharide <=> ADP + 2,3,2'3'-Tetrakis(3-hydroxytetradecanoyl)-D-glucosaminyl-1,6-beta-D-glucosamine 1,4'-bisphosphate (R04657, EC 2.7.1.130). Catalysed by tetraacyldisaccharide 4'-kinase: SOTONK1_00421.
7. 2,3,2'3'-Tetrakis(3-hydroxytetradecanoyl)-D-glucosaminyl-1,6-beta-D-glucosamine 1,4'-bisphosphate => 3-Deoxy-D-manno-octulosonyl-lipid IV(A). 2,3,2'3'-Tetrakis(3-hydroxytetradecanoyl)-D-glucosaminyl-1,6-beta-D-glucosamine 1,4'-bisphosphate + CMP-3-deoxy-D-manno-octulosonate <=> 3-Deoxy-D-manno-octulosonyl-lipid IV(A) + CMP (R04658, EC 2.4.99.12). Catalysed by 3-deoxy-D-manno-octulosonic-acid transferase: SOTONK1_00215.
8. 3-Deoxy-D-manno-octulosonyl-lipid IV(A) => KDO2-lipid IVA. 3-Deoxy-D-manno-octulosonyl-lipid IV(A) + CMP-3-deoxy-D-manno-octulosonate <=> KDO2-lipid IVA + CMP (R05074, EC 2.4.99.13). Catalysed by 3-deoxy-D-manno-octulosonic-acid transferase: SOTONK1_00215.
9. KDO2-lipid IVA => Lauroyl-KDO2-lipid IV(A). Dodecanoyl-[acyl-carrier protein] + KDO2-lipid IVA <=> Lauroyl-KDO2-lipid IV(A) + Acyl-carrier protein (R05146, EC 2.3.1.241). Catalysed by Kdo2-lipid IVA lauroyltransferase/acyltransferase: SOTONK1_00011.
10. Lauroyl-KDO2-lipid IV(A) => KDO2-lipid A. Reaction R05075. No gene is listed for this step.

[Further reactions]
* D-Arabinose 5-phosphate => 3-Deoxy-D-manno-octulosonate 8-phosphate. 3-Deoxy-D-manno-octulosonate 8-phosphate + Orthophosphate <=> Phosphoenolpyruvate + D-Arabinose 5-phosphate + H2O (R03254, EC 2.5.1.55). Catalysed by 2-dehydro-3-deoxyphosphooctonate aldolase (KDO 8-P synthase): SOTONK1_00694.
* 3-Deoxy-D-manno-octulosonate => CMP-3-deoxy-D-manno-octulosonate. CTP + 3-Deoxy-D-manno-octulosonate <=> Diphosphate + CMP-3-deoxy-D-manno-octulosonate (R03351, EC 2.7.7.38). Catalysed by 3-deoxy-manno-octulosonate cytidylyltransferase (CMP-KDO synthetase): SOTONK1_00187.
* Octadecanoyl-[acyl-carrier protein] + H. pylori KDO2-lipid IVA <=> Stearoyl-KDO2-lipid IVA + Acyl-carrier protein (R12193, EC 2.3.1.-). Catalysed by Kdo2-lipid IVA lauroyltransferase/acyltransferase: SOTONK1_00011.
* D-Arabinose 5-phosphate <=> D-Ribulose 5-phosphate (R01530, EC 5.3.1.13). Catalysed by arabinose-5-phosphate isomerase: SOTONK1_00418.
* 3-Deoxy-D-manno-octulosonyl-lipid IV(A) + CMP-3-deoxy-D-manno-octulosonate <=> Di[3-deoxy-D-manno-octulosonyl]-lipid IV(A) + CMP (R06285, EC 2.4.99.13). Catalysed by 3-deoxy-D-manno-octulosonic-acid transferase: SOTONK1_00215.
